One subsystem of ecModel_batch (SysBioChalmers/EnzymeConstrained_humanModels), a genome-scale metabolic model of Homo sapiens: 113 reactions and 29 genes.

1. (arm)
   L-serine + UDP-xylose → pmet_HMR_7200  (endoplasmic reticulum)
   Genes: XYLT2 or XYLT1

2. (No1)
   pmet_HMR_7200 [endoplasmic reticulum] + 0.0076523 prot_Q9H1B5 [extracellular] → H+ [endoplasmic reticulum] + UDP [endoplasmic reticulum] + Xyl-L-Ser [endoplasmic reticulum]
   Genes: XYLT2

3. (No2)
   pmet_HMR_7200 [endoplasmic reticulum] + 0.0076523 prot_Q86Y38 [extracellular] → H+ [endoplasmic reticulum] + UDP [endoplasmic reticulum] + Xyl-L-Ser [endoplasmic reticulum]
   Genes: XYLT1

4. (No1)
   UDP-galactose [Golgi apparatus] + Xyl-L-Ser [Golgi apparatus] + 5.4616e-08 prot_Q9UBV7 [extracellular] → Gal-Xyl-L-Ser [Golgi apparatus] + H+ [Golgi apparatus] + UDP [Golgi apparatus]
   Genes: B4GALT7

5. (No1)
   Gal-Xyl-L-Ser [Golgi apparatus] + UDP-galactose [Golgi apparatus] + 5.4616e-08 prot_Q96L58 [extracellular] → Gal2-Xyl-L-Ser [Golgi apparatus] + H+ [Golgi apparatus] + UDP [Golgi apparatus]
   Genes: B3GALT6

6. (arm)
   Gal2-Xyl-L-Ser + UDP-glucuronate → pmet_HMR_7205  (Golgi apparatus)
   Genes: B3GAT1 or B3GAT3

7. (No1)
   pmet_HMR_7205 [Golgi apparatus] + 0.00013072 prot_Q9P2W7 [extracellular] → 3-beta-D-glucuronosyl-3-beta-D-galactosyl-4-beta-D-galactosyl-O-beta-D-xylosylprotein [Golgi apparatus] + H+ [Golgi apparatus] + UDP [Golgi apparatus]
   Genes: B3GAT1

8. (arm)
   3-beta-D-glucuronosyl-3-beta-D-galactosyl-4-beta-D-galactosyl-O-beta-D-xylosylprotein + UDP-N-acetyl-D-galactosamine → pmet_HMR_7206  (Golgi apparatus)
   Genes: CSGALNACT1 or CSGALNACT2

9. (No1)
   pmet_HMR_7206 [Golgi apparatus] + 8.0051e-05 prot_Q8TDX6 [extracellular] → chondroitin sulfate precursor (GalNAc-GlcA-(Gal)2-Xyl-L-Ser (protein)) [Golgi apparatus] + H+ [Golgi apparatus] + UDP [Golgi apparatus]
   Genes: CSGALNACT1

10. (arm)
   chondroitin sulfate precursor (GalNAc-GlcA-(Gal)2-Xyl-L-Ser (protein)) + 2 PAPS → pmet_HMR_7491  (Golgi apparatus)
   Genes: CHST12 or CHST14 or CHST11

11. (No1)
   pmet_HMR_7491 [Golgi apparatus] + 55.5556 prot_Q9NRB3 [extracellular] → chondroitin sulfate A (GalNAc4S-GlcA), B (IdoA2S-GalNAc4S), and E (GalNAc4,6diS-GlcA), precursor 1 [Golgi apparatus] + 2 H+ [Golgi apparatus] + 2 PAP [Golgi apparatus]
   Genes: CHST12

12. (arm)
   chondroitin sulfate A (GalNAc4S-GlcA), B (IdoA2S-GalNAc4S), and E (GalNAc4,6diS-GlcA), precursor 1 + UDP-glucuronate → pmet_HMR_7495  (Golgi apparatus)
   Genes: CHPF2 or CHPF or CHSY1

13. (No1)
   5.0875e-08 prot_Q9P2E5 [extracellular] + pmet_HMR_7495 [Golgi apparatus] → chondroitin sulfate A (GalNAc4S-GlcA) and B (IdoA2S-GalNAc4S), precursor 2 [Golgi apparatus] + H+ [Golgi apparatus] + UDP [Golgi apparatus]
   Genes: CHPF2

14. (arm)
   chondroitin sulfate A (GalNAc4S-GlcA) and B (IdoA2S-GalNAc4S), precursor 2 + UDP-N-acetylglucosamine → pmet_HMR_7496  (Golgi apparatus)
   Genes: CHPF or CHSY1 or CSGALNACT1 or CSGALNACT2

15. (No1)
   0.002451 prot_Q8IZ52 [extracellular] + pmet_HMR_7496 [Golgi apparatus] → chondroitin sulfate A (GalNAc4S-GlcA) and B (IdoA2S-GalNAc4S), precursor 3 [Golgi apparatus] + H+ [Golgi apparatus] + UDP [Golgi apparatus]
   Genes: CHPF

16. HMR_7497
   chondroitin sulfate A (GalNAc4S-GlcA) and B (IdoA2S-GalNAc4S), precursor 3 → chondroitin sulfate B (IdoA2S-GalNAc4S), precursor 4  (Golgi apparatus)

17. (arm)
   chondroitin sulfate B (IdoA2S-GalNAc4S), precursor 4 + PAPS → pmet_HMR_7509  (Golgi apparatus)
   Genes: CHST12 or CHST14 or CHST11

18. (No1)
   55.5556 prot_Q9NRB3 [extracellular] + pmet_HMR_7509 [Golgi apparatus] → chondroitin sulfate B (IdoA2S-GalNAc4s), precursor 5 [Golgi apparatus] + H+ [Golgi apparatus] + PAP [Golgi apparatus]
   Genes: CHST12

19. (No1)
   chondroitin sulfate B (IdoA2S-GalNAc4s), precursor 5 [Golgi apparatus] + PAPS [Golgi apparatus] + 0.00053419 prot_Q9Y2C2 [extracellular] → chondroitin sulfate B - dermatan sulfate (IdoA2S-GalNAc4S) proteoglycan [Golgi apparatus] + H+ [Golgi apparatus] + PAP [Golgi apparatus]
   Genes: UST

20. (No2)
   0.00053419 prot_Q8NCH0 [extracellular] + pmet_HMR_7509 [Golgi apparatus] → chondroitin sulfate B (IdoA2S-GalNAc4s), precursor 5 [Golgi apparatus] + H+ [Golgi apparatus] + PAP [Golgi apparatus]
   Genes: CHST14

21. (No3)
   55.5556 prot_Q9NPF2 [extracellular] + pmet_HMR_7509 [Golgi apparatus] → chondroitin sulfate B (IdoA2S-GalNAc4s), precursor 5 [Golgi apparatus] + H+ [Golgi apparatus] + PAP [Golgi apparatus]
   Genes: CHST11

22. (arm)
   chondroitin sulfate A (GalNAc4S-GlcA) and B (IdoA2S-GalNAc4S), precursor 3 + PAPS → pmet_HMR_7498  (Golgi apparatus)
   Genes: CHST12 or CHST14 or CHST11

23. (No1)
   55.5556 prot_Q9NRB3 [extracellular] + pmet_HMR_7498 [Golgi apparatus] → chondroitin sulfate A (GalNAc4S-GlcA) proteoglycan [Golgi apparatus] + H+ [Golgi apparatus] + PAP [Golgi apparatus]
   Genes: CHST12

24. (No2)
   0.00053419 prot_Q8NCH0 [extracellular] + pmet_HMR_7498 [Golgi apparatus] → chondroitin sulfate A (GalNAc4S-GlcA) proteoglycan [Golgi apparatus] + H+ [Golgi apparatus] + PAP [Golgi apparatus]
   Genes: CHST14

25. (No3)
   55.5556 prot_Q9NPF2 [extracellular] + pmet_HMR_7498 [Golgi apparatus] → chondroitin sulfate A (GalNAc4S-GlcA) proteoglycan [Golgi apparatus] + H+ [Golgi apparatus] + PAP [Golgi apparatus]
   Genes: CHST11

26. (No2)
   0.002451 prot_Q86X52 [extracellular] + pmet_HMR_7496 [Golgi apparatus] → chondroitin sulfate A (GalNAc4S-GlcA) and B (IdoA2S-GalNAc4S), precursor 3 [Golgi apparatus] + H+ [Golgi apparatus] + UDP [Golgi apparatus]
   Genes: CHSY1

27. (No3)
   0.00029869 prot_Q8TDX6 [extracellular] + pmet_HMR_7496 [Golgi apparatus] → chondroitin sulfate A (GalNAc4S-GlcA) and B (IdoA2S-GalNAc4S), precursor 3 [Golgi apparatus] + H+ [Golgi apparatus] + UDP [Golgi apparatus]
   Genes: CSGALNACT1

28. (No4)
   0.00029869 prot_Q8N6G5 [extracellular] + pmet_HMR_7496 [Golgi apparatus] → chondroitin sulfate A (GalNAc4S-GlcA) and B (IdoA2S-GalNAc4S), precursor 3 [Golgi apparatus] + H+ [Golgi apparatus] + UDP [Golgi apparatus]
   Genes: CSGALNACT2

29. (No2)
   0.002451 prot_Q8IZ52 [extracellular] + pmet_HMR_7495 [Golgi apparatus] → chondroitin sulfate A (GalNAc4S-GlcA) and B (IdoA2S-GalNAc4S), precursor 2 [Golgi apparatus] + H+ [Golgi apparatus] + UDP [Golgi apparatus]
   Genes: CHPF

30. (No3)
   0.002451 prot_Q86X52 [extracellular] + pmet_HMR_7495 [Golgi apparatus] → chondroitin sulfate A (GalNAc4S-GlcA) and B (IdoA2S-GalNAc4S), precursor 2 [Golgi apparatus] + H+ [Golgi apparatus] + UDP [Golgi apparatus]
   Genes: CHSY1

31. (No2)
   pmet_HMR_7491 [Golgi apparatus] + 0.00053419 prot_Q8NCH0 [extracellular] → chondroitin sulfate A (GalNAc4S-GlcA), B (IdoA2S-GalNAc4S), and E (GalNAc4,6diS-GlcA), precursor 1 [Golgi apparatus] + 2 H+ [Golgi apparatus] + 2 PAP [Golgi apparatus]
   Genes: CHST14

32. (No3)
   pmet_HMR_7491 [Golgi apparatus] + 55.5556 prot_Q9NPF2 [extracellular] → chondroitin sulfate A (GalNAc4S-GlcA), B (IdoA2S-GalNAc4S), and E (GalNAc4,6diS-GlcA), precursor 1 [Golgi apparatus] + 2 H+ [Golgi apparatus] + 2 PAP [Golgi apparatus]
   Genes: CHST11

33. (arm)
   chondroitin sulfate precursor (GalNAc-GlcA-(Gal)2-Xyl-L-Ser (protein)) + 2 PAPS → pmet_HMR_7519  (Golgi apparatus)
   Genes: CHST3 or CHST15

34. (No1)
   pmet_HMR_7519 [Golgi apparatus] + 1.0769 prot_Q7LGC8 [extracellular] → chondroitin sulfate C (GalNAc6S-GlcA) and D (GlcNAc6S-GlcA2S), precursor 1 [Golgi apparatus] + 2 H+ [Golgi apparatus] + 2 PAP [Golgi apparatus]
   Genes: CHST3

35. HMR_7490
   chondroitin sulfate C (GalNAc6S-GlcA) and D (GlcNAc6S-GlcA2S), precursor 1 + 2 PAPS → chondroitin sulfate E (GalNAc4,6diS-GlcA), precursor 2 + 2 H+ + 2 PAP  (Golgi apparatus)

36. (arm)
   chondroitin sulfate E (GalNAc4,6diS-GlcA), precursor 2 + UDP-glucuronate → pmet_HMR_7493  (Golgi apparatus)
   Genes: CHPF2 or CHPF or CHSY1

37. (No1)
   pmet_HMR_7493 [Golgi apparatus] + 5.0875e-08 prot_Q9P2E5 [extracellular] → chondroitin sulfate E (GalNAc4,6diS-GlcA), precursor 3 [Golgi apparatus] + H+ [Golgi apparatus] + UDP [Golgi apparatus]
   Genes: CHPF2

38. (arm)
   chondroitin sulfate E (GalNAc4,6diS-GlcA), precursor 3 + UDP-N-acetylglucosamine → pmet_HMR_7494  (Golgi apparatus)
   Genes: CHPF or CHSY1 or CSGALNACT1 or CSGALNACT2

39. (No1)
   0.002451 prot_Q8IZ52 [extracellular] + pmet_HMR_7494 [Golgi apparatus] → chondroitin sulfate E (GalNAc4,6diS-GlcA), precursor 4 [Golgi apparatus] + H+ [Golgi apparatus] + UDP [Golgi apparatus]
   Genes: CHPF

40. (arm)
   chondroitin sulfate E (GalNAc4,6diS-GlcA), precursor 4 + PAPS → pmet_HMR_7551  (Golgi apparatus)
   Genes: CHST12 or CHST14 or CHST11

41. (No1)
   55.5556 prot_Q9NRB3 [extracellular] + pmet_HMR_7551 [Golgi apparatus] → chondroitin sulfate E (GalNAc4,6diS-GlcA), precursor 5a [Golgi apparatus] + H+ [Golgi apparatus] + PAP [Golgi apparatus]
   Genes: CHST12

42. (No2)
   0.00053419 prot_Q8NCH0 [extracellular] + pmet_HMR_7551 [Golgi apparatus] → chondroitin sulfate E (GalNAc4,6diS-GlcA), precursor 5a [Golgi apparatus] + H+ [Golgi apparatus] + PAP [Golgi apparatus]
   Genes: CHST14

43. (No3)
   55.5556 prot_Q9NPF2 [extracellular] + pmet_HMR_7551 [Golgi apparatus] → chondroitin sulfate E (GalNAc4,6diS-GlcA), precursor 5a [Golgi apparatus] + H+ [Golgi apparatus] + PAP [Golgi apparatus]
   Genes: CHST11

44. (arm)
   chondroitin sulfate E (GalNAc4,6diS-GlcA), precursor 4 + PAPS → pmet_HMR_7552  (Golgi apparatus)
   Genes: CHST3 or CHST15

45. (No1)
   1.0769 prot_Q7LGC8 [extracellular] + pmet_HMR_7552 [Golgi apparatus] → chondroitin sulfate E (GalNAc4,6diS-GlcA), precursor 5b [Golgi apparatus] + H+ [Golgi apparatus] + PAP [Golgi apparatus]
   Genes: CHST3

46. (No2)
   0.00053419 prot_Q7LFX5 [extracellular] + pmet_HMR_7552 [Golgi apparatus] → chondroitin sulfate E (GalNAc4,6diS-GlcA), precursor 5b [Golgi apparatus] + H+ [Golgi apparatus] + PAP [Golgi apparatus]
   Genes: CHST15

47. (No2)
   0.002451 prot_Q86X52 [extracellular] + pmet_HMR_7494 [Golgi apparatus] → chondroitin sulfate E (GalNAc4,6diS-GlcA), precursor 4 [Golgi apparatus] + H+ [Golgi apparatus] + UDP [Golgi apparatus]
   Genes: CHSY1

48. (No3)
   0.00029869 prot_Q8TDX6 [extracellular] + pmet_HMR_7494 [Golgi apparatus] → chondroitin sulfate E (GalNAc4,6diS-GlcA), precursor 4 [Golgi apparatus] + H+ [Golgi apparatus] + UDP [Golgi apparatus]
   Genes: CSGALNACT1

49. (No4)
   0.00029869 prot_Q8N6G5 [extracellular] + pmet_HMR_7494 [Golgi apparatus] → chondroitin sulfate E (GalNAc4,6diS-GlcA), precursor 4 [Golgi apparatus] + H+ [Golgi apparatus] + UDP [Golgi apparatus]
   Genes: CSGALNACT2

50. (No2)
   pmet_HMR_7493 [Golgi apparatus] + 0.002451 prot_Q8IZ52 [extracellular] → chondroitin sulfate E (GalNAc4,6diS-GlcA), precursor 3 [Golgi apparatus] + H+ [Golgi apparatus] + UDP [Golgi apparatus]
   Genes: CHPF

51. (No3)
   pmet_HMR_7493 [Golgi apparatus] + 0.002451 prot_Q86X52 [extracellular] → chondroitin sulfate E (GalNAc4,6diS-GlcA), precursor 3 [Golgi apparatus] + H+ [Golgi apparatus] + UDP [Golgi apparatus]
   Genes: CHSY1

52. (arm)
   chondroitin sulfate C (GalNAc6S-GlcA) and D (GlcNAc6S-GlcA2S), precursor 1 + UDP-glucuronate → pmet_HMR_7520  (Golgi apparatus)
   Genes: CHPF2 or CHPF or CHSY1

53. (No1)
   5.0875e-08 prot_Q9P2E5 [extracellular] + pmet_HMR_7520 [Golgi apparatus] → chondroitin sulfate C (GalNAc6S-GlcA), precursor 2 [Golgi apparatus] + H+ [Golgi apparatus] + UDP [Golgi apparatus]
   Genes: CHPF2

54. (arm)
   chondroitin sulfate C (GalNAc6S-GlcA), precursor 2 + UDP-N-acetylglucosamine → pmet_HMR_7521  (Golgi apparatus)
   Genes: CHPF or CHSY1 or CSGALNACT1 or CSGALNACT2

55. (No1)
   0.002451 prot_Q8IZ52 [extracellular] + pmet_HMR_7521 [Golgi apparatus] → chondroitin sulfate C (GalNAc6S-GlcA), precursor 3 [Golgi apparatus] + H+ [Golgi apparatus] + UDP [Golgi apparatus]
   Genes: CHPF

56. (arm)
   chondroitin sulfate C (GalNAc6S-GlcA), precursor 3 + PAPS → pmet_HMR_7522  (Golgi apparatus)
   Genes: CHST3 or CHST15

57. (No1)
   1.0769 prot_Q7LGC8 [extracellular] + pmet_HMR_7522 [Golgi apparatus] → chondroitin sulfate C (GalNAc6S-GlcA) proteoglycan [Golgi apparatus] + H+ [Golgi apparatus] + PAP [Golgi apparatus]
   Genes: CHST3

58. (No2)
   0.00053419 prot_Q7LFX5 [extracellular] + pmet_HMR_7522 [Golgi apparatus] → chondroitin sulfate C (GalNAc6S-GlcA) proteoglycan [Golgi apparatus] + H+ [Golgi apparatus] + PAP [Golgi apparatus]
   Genes: CHST15

59. (No2)
   0.002451 prot_Q86X52 [extracellular] + pmet_HMR_7521 [Golgi apparatus] → chondroitin sulfate C (GalNAc6S-GlcA), precursor 3 [Golgi apparatus] + H+ [Golgi apparatus] + UDP [Golgi apparatus]
   Genes: CHSY1

60. (No3)
   0.00029869 prot_Q8TDX6 [extracellular] + pmet_HMR_7521 [Golgi apparatus] → chondroitin sulfate C (GalNAc6S-GlcA), precursor 3 [Golgi apparatus] + H+ [Golgi apparatus] + UDP [Golgi apparatus]
   Genes: CSGALNACT1

61. (No4)
   0.00029869 prot_Q8N6G5 [extracellular] + pmet_HMR_7521 [Golgi apparatus] → chondroitin sulfate C (GalNAc6S-GlcA), precursor 3 [Golgi apparatus] + H+ [Golgi apparatus] + UDP [Golgi apparatus]
   Genes: CSGALNACT2

62. (No2)
   0.002451 prot_Q8IZ52 [extracellular] + pmet_HMR_7520 [Golgi apparatus] → chondroitin sulfate C (GalNAc6S-GlcA), precursor 2 [Golgi apparatus] + H+ [Golgi apparatus] + UDP [Golgi apparatus]
   Genes: CHPF

63. (No3)
   0.002451 prot_Q86X52 [extracellular] + pmet_HMR_7520 [Golgi apparatus] → chondroitin sulfate C (GalNAc6S-GlcA), precursor 2 [Golgi apparatus] + H+ [Golgi apparatus] + UDP [Golgi apparatus]
   Genes: CHSY1

64. (No1)
   chondroitin sulfate C (GalNAc6S-GlcA) and D (GlcNAc6S-GlcA2S), precursor 1 [Golgi apparatus] + PAPS [Golgi apparatus] + 0.00053419 prot_Q9Y2C2 [extracellular] → chondroitin sulfate D (GlcNAc6S-GlcA2S) precursor 2 [Golgi apparatus] + H+ [Golgi apparatus] + PAP [Golgi apparatus]
   Genes: UST

65. (arm)
   chondroitin sulfate D (GlcNAc6S-GlcA2S) precursor 2 + UDP-glucuronate → pmet_HMR_7535  (Golgi apparatus)
   Genes: CHPF2 or CHPF or CHSY1

66. (No1)
   5.0875e-08 prot_Q9P2E5 [extracellular] + pmet_HMR_7535 [Golgi apparatus] → chondroitin sulfate D (GlcNAc6S-GlcA2S), precursor 3 [Golgi apparatus] + H+ [Golgi apparatus] + UDP [Golgi apparatus]
   Genes: CHPF2

67. (arm)
   chondroitin sulfate D (GlcNAc6S-GlcA2S), precursor 3 + UDP-N-acetylglucosamine → pmet_HMR_7536  (Golgi apparatus)
   Genes: CHPF or CHSY1 or CSGALNACT1 or CSGALNACT2

68. (No1)
   0.002451 prot_Q8IZ52 [extracellular] + pmet_HMR_7536 [Golgi apparatus] → chondroitin sulfate D (GlcNAc6S-GlcA2S), precursor 4 [Golgi apparatus] + H+ [Golgi apparatus] + UDP [Golgi apparatus]
   Genes: CHPF

69. (arm)
   chondroitin sulfate D (GlcNAc6S-GlcA2S), precursor 4 + PAPS → pmet_HMR_7537  (Golgi apparatus)
   Genes: CHST3 or CHST15

70. (No1)
   1.0769 prot_Q7LGC8 [extracellular] + pmet_HMR_7537 [Golgi apparatus] → chondroitin sulfate D (GlcNAc6S-GlcA2S), precursor 5 [Golgi apparatus] + H+ [Golgi apparatus] + PAP [Golgi apparatus]
   Genes: CHST3

71. (No1)
   chondroitin sulfate D (GlcNAc6S-GlcA2S), precursor 5 [Golgi apparatus] + PAPS [Golgi apparatus] + 0.00053419 prot_Q9Y2C2 [extracellular] → chondroitin sulfate D (GlcNAc6S-GlcA2S) proteoglycan [Golgi apparatus] + H+ [Golgi apparatus] + PAP [Golgi apparatus]
   Genes: UST

72. (No2)
   0.00053419 prot_Q7LFX5 [extracellular] + pmet_HMR_7537 [Golgi apparatus] → chondroitin sulfate D (GlcNAc6S-GlcA2S), precursor 5 [Golgi apparatus] + H+ [Golgi apparatus] + PAP [Golgi apparatus]
   Genes: CHST15

73. (No2)
   0.002451 prot_Q86X52 [extracellular] + pmet_HMR_7536 [Golgi apparatus] → chondroitin sulfate D (GlcNAc6S-GlcA2S), precursor 4 [Golgi apparatus] + H+ [Golgi apparatus] + UDP [Golgi apparatus]
   Genes: CHSY1

74. (No3)
   0.00029869 prot_Q8TDX6 [extracellular] + pmet_HMR_7536 [Golgi apparatus] → chondroitin sulfate D (GlcNAc6S-GlcA2S), precursor 4 [Golgi apparatus] + H+ [Golgi apparatus] + UDP [Golgi apparatus]
   Genes: CSGALNACT1

75. (No4)
   0.00029869 prot_Q8N6G5 [extracellular] + pmet_HMR_7536 [Golgi apparatus] → chondroitin sulfate D (GlcNAc6S-GlcA2S), precursor 4 [Golgi apparatus] + H+ [Golgi apparatus] + UDP [Golgi apparatus]
   Genes: CSGALNACT2

76. (No2)
   0.002451 prot_Q8IZ52 [extracellular] + pmet_HMR_7535 [Golgi apparatus] → chondroitin sulfate D (GlcNAc6S-GlcA2S), precursor 3 [Golgi apparatus] + H+ [Golgi apparatus] + UDP [Golgi apparatus]
   Genes: CHPF

77. (No3)
   0.002451 prot_Q86X52 [extracellular] + pmet_HMR_7535 [Golgi apparatus] → chondroitin sulfate D (GlcNAc6S-GlcA2S), precursor 3 [Golgi apparatus] + H+ [Golgi apparatus] + UDP [Golgi apparatus]
   Genes: CHSY1

78. (No2)
   pmet_HMR_7519 [Golgi apparatus] + 0.00053419 prot_Q7LFX5 [extracellular] → chondroitin sulfate C (GalNAc6S-GlcA) and D (GlcNAc6S-GlcA2S), precursor 1 [Golgi apparatus] + 2 H+ [Golgi apparatus] + 2 PAP [Golgi apparatus]
   Genes: CHST15

79. (No2)
   pmet_HMR_7206 [Golgi apparatus] + 8.0051e-05 prot_Q8N6G5 [extracellular] → chondroitin sulfate precursor (GalNAc-GlcA-(Gal)2-Xyl-L-Ser (protein)) [Golgi apparatus] + H+ [Golgi apparatus] + UDP [Golgi apparatus]
   Genes: CSGALNACT2

80. (arm)
   3-beta-D-glucuronosyl-3-beta-D-galactosyl-4-beta-D-galactosyl-O-beta-D-xylosylprotein + UDP-N-acetylglucosamine → pmet_HMR_7207  (Golgi apparatus)
   Genes: EXTL3 or EXTL2

81. (No1)
   pmet_HMR_7207 [Golgi apparatus] + 0.00029869 prot_O43909 [extracellular] → H+ [Golgi apparatus] + heparan sulfate, precursor 1 [Golgi apparatus] + UDP [Golgi apparatus]
   Genes: EXTL3

82. (No1)
   heparan sulfate, precursor 1 [Golgi apparatus] + UDP-glucuronate [Golgi apparatus] + 5.0875e-08 prot_Q16394 [extracellular] + 5.0875e-08 prot_Q93063 [extracellular] → H+ [Golgi apparatus] + heparan sulfate, precursor 2 [Golgi apparatus] + UDP [Golgi apparatus]
   Genes: EXT2 and EXT1

83. (arm)
   heparan sulfate, precursor 2 + UDP-N-acetylglucosamine → pmet_HMR_7209  (Golgi apparatus)
   Genes: (EXT2 and EXT1) or EXTL3 or EXTL1

84. (No1)
   0.00029869 prot_Q16394 [extracellular] + 0.00029869 prot_Q93063 [extracellular] + pmet_HMR_7209 [Golgi apparatus] → H+ [Golgi apparatus] + heparan sulfate, precursor 3 [Golgi apparatus] + UDP [Golgi apparatus]
   Genes: EXT2 and EXT1

85. (No1)
   heparan sulfate, precursor 3 [Golgi apparatus] + UDP-glucuronate [Golgi apparatus] + 5.0875e-08 prot_Q16394 [extracellular] + 5.0875e-08 prot_Q93063 [extracellular] → H+ [Golgi apparatus] + heparan sulfate, precursor 4 [Golgi apparatus] + UDP [Golgi apparatus]
   Genes: EXT2 and EXT1

86. (arm)
   heparan sulfate, precursor 4 + UDP-N-acetylglucosamine → pmet_HMR_7211  (Golgi apparatus)
   Genes: (EXT2 and EXT1) or EXTL3 or EXTL1

87. (No1)
   0.00029869 prot_Q16394 [extracellular] + 0.00029869 prot_Q93063 [extracellular] + pmet_HMR_7211 [Golgi apparatus] → H+ [Golgi apparatus] + heparan sulfate, precursor 5 [Golgi apparatus] + UDP [Golgi apparatus]
   Genes: EXT2 and EXT1

88. (No1)
   heparan sulfate, precursor 5 [Golgi apparatus] + UDP-glucuronate [Golgi apparatus] + 5.0875e-08 prot_Q16394 [extracellular] + 5.0875e-08 prot_Q93063 [extracellular] → H+ [Golgi apparatus] + heparan sulfate, precursor 6 [Golgi apparatus] + UDP [Golgi apparatus]
   Genes: EXT2 and EXT1

89. (arm)
   heparan sulfate, precursor 6 + UDP-N-acetylglucosamine → pmet_HMR_7213  (Golgi apparatus)
   Genes: (EXT2 and EXT1) or EXTL3 or EXTL1

90. (No1)
   0.00029869 prot_Q16394 [extracellular] + 0.00029869 prot_Q93063 [extracellular] + pmet_HMR_7213 [Golgi apparatus] → H+ [Golgi apparatus] + heparan sulfate, precursor 7 [Golgi apparatus] + UDP [Golgi apparatus]
   Genes: EXT2 and EXT1

91. (No1)
   heparan sulfate, precursor 7 [Golgi apparatus] + UDP-glucuronate [Golgi apparatus] + 5.0875e-08 prot_Q16394 [extracellular] + 5.0875e-08 prot_Q93063 [extracellular] → H+ [Golgi apparatus] + heparan sulfate, precursor 8 [Golgi apparatus] + UDP [Golgi apparatus]
   Genes: EXT2 and EXT1

92. (arm)
   heparan sulfate, precursor 8 + UDP-N-acetylglucosamine → pmet_HMR_7215  (Golgi apparatus)
   Genes: (EXT2 and EXT1) or EXTL3 or EXTL1

93. (No1)
   0.00029869 prot_Q16394 [extracellular] + 0.00029869 prot_Q93063 [extracellular] + pmet_HMR_7215 [Golgi apparatus] → H+ [Golgi apparatus] + heparan sulfate, precursor 9 [Golgi apparatus] + UDP [Golgi apparatus]
   Genes: EXT2 and EXT1

94. (arm)
   4 H2O + heparan sulfate, precursor 9 + 4 PAPS → pmet_HMR_7216  (Golgi apparatus)
   Genes: NDST1 or NDST2

95. (No1)
   8.8113e-05 prot_P52848 [extracellular] + pmet_HMR_7216 [Golgi apparatus] → 4 acetate [Golgi apparatus] + 4 H+ [Golgi apparatus] + heparan sulfate, precursor 10 [Golgi apparatus] + 4 PAP [Golgi apparatus]
   Genes: NDST1

96. (No1)
   heparan sulfate, precursor 10 [Golgi apparatus] + 4.4803e-07 prot_O94923 [extracellular] → heparan sulfate, precursor 11 [Golgi apparatus]
   Genes: GLCE

97. (No1)
   heparan sulfate, precursor 11 [Golgi apparatus] + 2 PAPS [Golgi apparatus] + 0.00053419 prot_Q7LGA3 [extracellular] → 2 H+ [Golgi apparatus] + heparan sulfate, precursor 12 [Golgi apparatus] + 2 PAP [Golgi apparatus]
   Genes: HS2ST1

98. (No1)
   heparan sulfate, precursor 12 [Golgi apparatus] + 3 PAPS [Golgi apparatus] + 0.00053419 prot_O60243 [extracellular] → 3 H+ [Golgi apparatus] + heparan sulfate, precursor 13 [Golgi apparatus] + 3 PAP [Golgi apparatus]
   Genes: HS6ST1

99. (No1)
   heparan sulfate, precursor 13 [Golgi apparatus] + PAPS [Golgi apparatus] + 0.00053419 prot_O14792 [extracellular] → H+ [Golgi apparatus] + heparan sulfate, precursor 14 [Golgi apparatus] + PAP [Golgi apparatus]
   Genes: HS3ST1

100. (No1)
   heparan sulfate, precursor 14 [Golgi apparatus] + PAPS [Golgi apparatus] + 0.00053419 prot_Q9Y278 [extracellular] → H+ [Golgi apparatus] + heparan sulfate, precursor 15 [Golgi apparatus] + PAP [Golgi apparatus]
   Genes: HS3ST2

101. (No1)
   heparan sulfate, precursor 15 [Golgi apparatus] + PAPS [Golgi apparatus] + 0.00053419 prot_O14792 [extracellular] → H+ [Golgi apparatus] + heparan sulfate proteoglycan [Golgi apparatus] + PAP [Golgi apparatus]
   Genes: HS3ST1

102. HMR_10022
   heparan sulfate proteoglycan → 3-beta-D-glucuronosyl-3-beta-D-galactosyl-4-beta-D-galactosyl-O-beta-D-xylosylprotein + heparan sulfate  (Golgi apparatus)

103. (No2)
   8.8113e-05 prot_P52849 [extracellular] + pmet_HMR_7216 [Golgi apparatus] → 4 acetate [Golgi apparatus] + 4 H+ [Golgi apparatus] + heparan sulfate, precursor 10 [Golgi apparatus] + 4 PAP [Golgi apparatus]
   Genes: NDST2

104. (No2)
   0.00029869 prot_O43909 [extracellular] + pmet_HMR_7215 [Golgi apparatus] → H+ [Golgi apparatus] + heparan sulfate, precursor 9 [Golgi apparatus] + UDP [Golgi apparatus]
   Genes: EXTL3

105. (No3)
   0.00029869 prot_Q92935 [extracellular] + pmet_HMR_7215 [Golgi apparatus] → H+ [Golgi apparatus] + heparan sulfate, precursor 9 [Golgi apparatus] + UDP [Golgi apparatus]
   Genes: EXTL1

106. (No2)
   0.00029869 prot_O43909 [extracellular] + pmet_HMR_7213 [Golgi apparatus] → H+ [Golgi apparatus] + heparan sulfate, precursor 7 [Golgi apparatus] + UDP [Golgi apparatus]
   Genes: EXTL3

107. (No3)
   0.00029869 prot_Q92935 [extracellular] + pmet_HMR_7213 [Golgi apparatus] → H+ [Golgi apparatus] + heparan sulfate, precursor 7 [Golgi apparatus] + UDP [Golgi apparatus]
   Genes: EXTL1

108. (No2)
   0.00029869 prot_O43909 [extracellular] + pmet_HMR_7211 [Golgi apparatus] → H+ [Golgi apparatus] + heparan sulfate, precursor 5 [Golgi apparatus] + UDP [Golgi apparatus]
   Genes: EXTL3

109. (No3)
   0.00029869 prot_Q92935 [extracellular] + pmet_HMR_7211 [Golgi apparatus] → H+ [Golgi apparatus] + heparan sulfate, precursor 5 [Golgi apparatus] + UDP [Golgi apparatus]
   Genes: EXTL1

110. (No2)
   0.00029869 prot_O43909 [extracellular] + pmet_HMR_7209 [Golgi apparatus] → H+ [Golgi apparatus] + heparan sulfate, precursor 3 [Golgi apparatus] + UDP [Golgi apparatus]
   Genes: EXTL3

111. (No3)
   pmet_HMR_7209 [Golgi apparatus] + 0.00029869 prot_Q92935 [extracellular] → H+ [Golgi apparatus] + heparan sulfate, precursor 3 [Golgi apparatus] + UDP [Golgi apparatus]
   Genes: EXTL1

112. (No2)
   pmet_HMR_7207 [Golgi apparatus] + 0.00029869 prot_Q9UBQ6 [extracellular] → H+ [Golgi apparatus] + heparan sulfate, precursor 1 [Golgi apparatus] + UDP [Golgi apparatus]
   Genes: EXTL2

113. (No2)
   pmet_HMR_7205 [Golgi apparatus] + 0.00013072 prot_O94766 [extracellular] → 3-beta-D-glucuronosyl-3-beta-D-galactosyl-4-beta-D-galactosyl-O-beta-D-xylosylprotein [Golgi apparatus] + H+ [Golgi apparatus] + UDP [Golgi apparatus]
   Genes: B3GAT3

Subsystem: Chondroitin / heparan sulfate biosynthesis